One subsystem of v4.1.2 (Halion1/dFBA-Y.lipo), a genome-scale metabolic model of Yarrowia lipolytica: 29 reactions and 17 genes.

reaction | equation | compartment | EC | gene rule | PMID
5-formethyltetrahydrofolate cyclo-ligase | 5-formyltetrahydrofolic acid + ATP => 5,10-methenyl-THF + ADP + phosphate | cytoplasm | 6.3.3.2 | YALI0D01309g | -
methenyltetrahydrofolate cyclohydrolase | 5,10-methenyl-THF + H2O <=> 10-formyl-THF + H+ | cytoplasm | 1.5.1.5, 3.5.4.9, 6.3.4.3 | YALI0E01056g or YALI0F30745g | -
formate-tetrahydrofolate ligase | ATP + formate + THF <=> 10-formyl-THF + ADP + phosphate | cytoplasm | 1.5.1.5, 3.5.4.9, 6.3.4.3 | YALI0E01056g or YALI0F30745g | 10871621, 1916088, 8852837
glycinamide ribotide transformylase | 10-formyl-THF + 5-phospho-ribosyl-glycineamide => 5'-phosphoribosyl-N-formylglycineamide + H+ + THF | cytoplasm | 2.1.2.2 | YALI0D03069g | -
glycine hydroxymethyltransferase | L-serine + THF <=> 5,10-methylenetetrahydrofolate + H2O + L-glycine | cytoplasm | 2.1.2.1 | YALI0D22484g or YALI0E16346g | 8852837
5,10-methylenetetrahydrofolate reductase (NADPH) | 5,10-methylenetetrahydrofolate + 2 H+ + NADPH => 5-methyltetrahydrofolate + NADP(+) | cytoplasm | 1.5.1.20 | YALI0B00572g or YALI0B14465g | 21623372
methylenetetrahydrofolate dehydrogenase (NADP) | 5,10-methylenetetrahydrofolate + NADP(+) <=> 5,10-methenyl-THF + NADPH | cytoplasm | 1.5.1.5, 3.5.4.9, 6.3.4.3 | YALI0E01056g or YALI0F30745g | -
empty | 5,10-methenyl-THF + 5-phospho-ribosyl-glycineamide + H2O => 5'-phosphoribosyl-N-formylglycineamide + 2 H+ + THF | cytoplasm | 2.1.2.2 | YALI0D03069g | -
phosphoribosylaminoimidazolecarboxamide formyltransferase | 10-formyl-THF + AICAR <=> phosphoribosyl-formamido-carboxamide + THF | cytoplasm | 2.1.2.3, 3.5.4.10 | YALI0D24409g | -
inosine monophosphate cyclohydrolase | phosphoribosyl-formamido-carboxamide <=> H2O + IMP | cytoplasm | 2.1.2.3, 3.5.4.10 | YALI0D24409g | -
dihydrofolate:NADP+ oxidoreductase | dihydrofolic acid + NADP(+) => H+ + NADPH + THF | cytoplasm | 1.5.1.3 | YALI0C12771g | -
methylenetetrahydrofolate dehydrogenase (NAD) | 5,10-methylenetetrahydrofolate + NAD => 5,10-methenyl-THF + NADH | cytoplasm | 1.5.1.15 | YALI0B12078g | -
thymidylate synthase | 5,10-methylenetetrahydrofolate + dUMP => dihydrofolic acid + dTMP | cytoplasm | 2.1.1.45 | YALI0C10901g | -
dihydrofolate reductase | dihydrofolic acid + H+ + NADPH => NADP(+) + THF | cytoplasm | 1.5.1.3 | YALI0C12771g | -
dihydrofolate reductase | dihydrofolic acid + H+ + NADPH => NADP(+) + THF | mitochondrion | 1.5.1.3 | YALI0C12771g | -
methylenetetrahydrofolate dehydrogenase (NADP) | 5,10-methylenetetrahydrofolate + NADP(+) <=> 5,10-methenyl-THF + NADPH | mitochondrion | 1.5.1.5, 3.5.4.9, 6.3.4.3 | YALI0E01056g or YALI0F30745g | 10871621, 1916088, 8852837
methenyltetrahydrifikate cyclohydrolase | 5,10-methenyl-THF + H2O <=> 10-formyl-THF + H+ | mitochondrion | 1.5.1.5, 3.5.4.9, 6.3.4.3 | YALI0E01056g or YALI0F30745g | -
formate-tetrahydrofolate ligase | ATP + THF + formate <=> 10-formyl-THF + ADP + phosphate | mitochondrion | 1.5.1.5, 3.5.4.9, 6.3.4.3 | YALI0E01056g or YALI0F30745g | 10871621, 1916088, 8852837
methionyl-tRNA formyltransferase | 10-formyl-THF + Met-tRNA(Met) => fMet-tRNA(fMet) + H+ + THF | mitochondrion | 2.1.2.9 | YALI0F06820g | -
glycine cleavage system | L-glycine + NAD + THF => 5,10-methylenetetrahydrofolate + ammonium + CO2 + NADH | mitochondrion | 1.4.4.2, 1.8.1.4, 2.1.2.10 | YALI0E00242g and YALI0F02849g and YALI0D20768g and YALI0A09856g | -
glycine hydroxymethyltransferase | L-serine + THF <=> 5,10-methylenetetrahydrofolate + H2O + L-glycine | mitochondrion | 2.1.2.1 | YALI0D22484g or YALI0E16346g | 22672422, 8852837
glycine-cleavage complex (lipoamide) | H+ + L-glycine + lipoamide => CO2 + S(8)-aminomethyldihydrolipoamide | mitochondrion | 1.4.4.2, 1.8.1.4, 2.1.2.10 | YALI0E00242g and YALI0F02849g and YALI0D20768g and YALI0A09856g | -
glycine-cleavage system (lipoamide) | S(8)-aminomethyldihydrolipoamide + THF => 5,10-methylenetetrahydrofolate + ammonium + dihydrolipoamide | mitochondrion | 1.4.4.2, 1.8.1.4, 2.1.2.10 | YALI0E00242g and YALI0F02849g and YALI0D20768g and YALI0A09856g | -
glycine-cleavage complex (lipoamide) | dihydrolipoamide + NAD => H+ + lipoamide + NADH | mitochondrion | 1.2.4.2, 1.4.4.2, 1.8.1.4, 2.1.2.10, 2.3.1.61 | YALI0E00242g and YALI0F02849g and YALI0D20768g and YALI0A09856g | -
glycine-cleavage complex (lipoylprotein) | H+ + L-glycine + lipoylprotein => CO2 + S(8)-aminomethyldihydrolipoylprotein | mitochondrion | 1.4.4.2, 1.8.1.4, 2.1.2.10 | YALI0E00242g and YALI0F02849g and YALI0D20768g and YALI0A09856g | -
glycine-cleavage complex (lipoylprotein) | S(8)-aminomethyldihydrolipoylprotein + THF => 5,10-methylenetetrahydrofolate + ammonium + dihydrolipoylprotein | mitochondrion | 1.4.4.2, 1.8.1.4, 2.1.2.10 | YALI0E00242g and YALI0F02849g and YALI0D20768g and YALI0A09856g | -
glycine-cleavage complex (lipoylprotein) | dihydrolipoylprotein + NAD => H+ + lipoylprotein + NADH | mitochondrion | 1.4.4.2, 1.8.1.4, 2.1.2.10 | YALI0E00242g and YALI0F02849g and YALI0D20768g and YALI0A09856g | -
tetrahydrofolate aminomethyltransferase | 5,10-methenyl-THF + H2O => 5-formyltetrahydrofolic acid + H+ | mitochondrion | 1.4.4.2, 1.8.1.4, 2.1.2.10 | YALI0E00242g and YALI0F02849g and YALI0D20768g and YALI0A09856g | -
dihydrofolate:NADP+ oxidoreductase | dihydrofolic acid + NADP(+) => H+ + NADPH + THF | mitochondrion | 1.5.1.3 | YALI0C12771g | -

Subsystem: One carbon pool by folate